glycolysis I (from glucose 6-phosphate) in Fusobacterium periodonticum
Subsystem of Generated by homology with MetaCyc database (JunGeng/Microbiota-D3), a genome-scale metabolic model of Fusobacterium periodonticum. It holds 9 reactions and 9 genes.

1. 2,3-bisphosphoglycerate-dependent phosphoglycerate mutase (RXN-15513), EC 5.4.2.11
   2-phospho-D-glycerate ⇌ 3-phospho-D-glycerate  (system)
   Genes: WP_005967824.1

2. phosphoglycerate kinase;3-phosphoglycerate kinase (PHOSGLYPHOS-RXN), EC 2.7.2.3
   ATP + 3-phospho-D-glycerate ⇌ ADP + 3-phospho-D-glyceroyl-phosphate  (system)
   Genes: WP_008794624.1 or WP_008794806.1

3. glyceraldehyde-3-phosphate dehydrogenase;NAD-dependent glyceraldehyde-3-phosphate dehydrogenase;NAD+-dependent glyceraldehyde-3-phosphate dehydrogenase;glyceraldehyde 3-phosphate dehydrogenase (GAPOXNPHOSPHN-RXN), EC 1.2.1.12
   D-glyceraldehyde 3-phosphate + NAD+ + phosphate ⇌ 3-phospho-D-glyceroyl-phosphate + NADH + H+  (system)
   Genes: WP_005967316.1

4. enolase;phosphoglycerate enolase;phosphopyruvate hydratase (2PGADEHYDRAT-RXN), EC 4.2.1.11
   2-phospho-D-glycerate ⇌ phosphoenolpyruvate + H2O  (system)
   Genes: WP_005966332.1

5. pyruvate kinase (PEPDEPHOS-RXN), EC 2.7.1.40
   ADP + phosphoenolpyruvate + H+ → ATP + pyruvate  (system)
   Genes: WP_081928111.1

6. triose phosphate isomerase;D-glyceraldehyde-3-phosphate aldose-ketose-isomerase;triosephosphate isomerase;triose-phosphate isomerase (TRIOSEPISOMERIZATION-RXN), EC 5.3.1.1
   D-glyceraldehyde 3-phosphate ⇌ glycerone phosphate  (system)
   Genes: WP_008794806.1

7. phosphohexose isomerase;phosphoglucose isomerase;glucose-6-phosphate isomerase;Glucose-6-phosphate isomerase;glucose 6-phosphate isomerase (PGLUCISOM-RXN), EC 5.3.1.9
   D-glucose-6-phosphate ⇌ beta-D-fructofuranose 6-phosphate  (system)
   Genes: WP_008793896.1

8. 6-phosphofructokinase;6-phosphofructose kinase (6PFRUCTPHOS-RXN), EC 2.7.1.11
   ATP + beta-D-fructofuranose 6-phosphate → ADP + beta-D-fructose 1,6-bisphosphate + H+  (system)
   Genes: WP_008794465.1

9. fructose-1,6-bisphosphatase;fructose 1,6-bisphosphatase;fructose-1,6-biphosphate phosphatase (F16BDEPHOS-RXN), EC 3.1.3.11
   beta-D-fructose 1,6-bisphosphate + H2O → beta-D-fructofuranose 6-phosphate + phosphate  (system)
   Genes: WP_008793447.1

Genes: WP_005967824.1, WP_005967316.1, WP_008793447.1, WP_008794465.1, WP_005966332.1, WP_008794806.1, WP_008794624.1, WP_008793896.1, WP_081928111.1